Organism: Kingella oralis ATCC 51147
Category: Metabolite Pathway / Metabolic
Propagated by homology from SMP0000914

## Summary
The synthesis of amino sugars and nucleotide sugars starts with the phosphorylation of N-Acetylmuramic acid (MurNac) through its transport from the periplasmic space to the cytoplasm. Once in the cytoplasm, MurNac and water undergo a reversible reaction catalyzed by N-acetylmuramic acid 6-phosphate etherase, producing a D-lactic acid and N-Acetyl-D-Glucosamine 6-phosphate. This latter compound can also be introduced into the cytoplasm through a phosphorylating PTS permase in the inner membrane that allows for the transport of N-Acetyl-D-glucosamine from the periplasmic space. N-Acetyl-D-Glucosamine 6-phosphate can also be obtained from chitin dependent reactions. Chitin is hydrated through a bifunctional chitinase to produce chitobiose. This in turn gets hydrated by a beta-hexosaminidase to produce N-acetyl-D-glucosamine. The latter undergoes an atp dependent phosphorylation leading to the production of N-Acetyl-D-Glucosamine 6-phosphate. N-Acetyl-D-Glucosamine 6-phosphate is then be deacetylated in order to produce Glucosamine 6-phosphate through a N-acetylglucosamine-6-phosphate deacetylase. This compound can either be isomerized or deaminated into Beta-D-fructofuranose 6-phosphate through a glucosamine-fructose-6-phosphate aminotransferase and a glucosamine-6-phosphate deaminase respectively. Glucosamine 6-phosphate undergoes a reversible reaction to glucosamine 1 phosphate through a phosphoglucosamine mutase. This compound is then acetylated through a bifunctional protein glmU to produce a N-Acetyl glucosamine 1-phosphate. N-Acetyl glucosamine 1-phosphate enters the nucleotide sugar synthesis by reacting with UTP and hydrogen ion through a bifunctional protein glmU releasing pyrophosphate and a Uridine diphosphate-N-acetylglucosamine.This compound can either be isomerized into a UDP-N-acetyl-D-mannosamine or undergo a reaction with phosphoenolpyruvic acid through UDP-N-acetylglucosamine 1-carboxyvinyltransferase releasing a phosphate and a UDP-N-Acetyl-alpha-D-glucosamine-enolpyruvate. UDP-N-acetyl-D-mannosamine undergoes a NAD dependent dehydrogenation through a UDP-N-acetyl-D-mannosamine dehydrogenase, releasing NADH, a hydrogen ion and a UDP-N-Acetyl-alpha-D-mannosaminuronate, This compound is then used in the production of enterobacterial common antigens. UDP-N-Acetyl-alpha-D-glucosamine-enolpyruvate is reduced through a NADPH dependent UDP-N-acetylenolpyruvoylglucosamine reductase, releasing a NADP and a UDP-N-acetyl-alpha-D-muramate. This compound is involved in the D-glutamine and D-glutamate metabolism.

Pathway: Amino Sugar and Nucleotide Sugar Metabolism III (SMP0438345)